A KEGG organism pathway
Organism: Peribacillus sp. R9-11 (Prokaryotes > Bacteria > Bacilli > Peribacillus) (part 7 of 8)
Derived from the reference map by orthology, which does not show that the pathway is active here.

[Further reactions]
* D-Serine <=> Pyruvate. D-Serine <=> Pyruvate + Ammonia (R00221, EC 4.3.1.18). Catalysed by D-serine dehydratase: RE409_04050.
* L-Serine <=> Dehydroalanine. L-Serine <=> Dehydroalanine + H2O (R00590, EC 4.3.1.17). Catalysed by L-serine dehydratase: sdaAB, sdaAA, RE409_14730.
* L-Serine <=> 5,10-Methylenetetrahydromethanopterin. L-Serine + 5,6,7,8-Tetrahydromethanopterin <=> 5,10-Methylenetetrahydromethanopterin + Glycine + H2O (R09099, EC 2.1.2.1). Catalysed by glycine hydroxymethyltransferase: glyA.
* D-Glycerate <=> 2-Hydroxy-3-oxopropanoate. D-Glycerate + NAD+ <=> 2-Hydroxy-3-oxopropanoate + NADH + H+ (R01745, EC 1.1.1.60). Catalysed by 2-hydroxy-3-oxopropionate reductase: garR (RE409_04575).
* D-Glycerate <=> 2-Hydroxy-3-oxopropanoate. D-Glycerate + NADP+ <=> 2-Hydroxy-3-oxopropanoate + NADPH + H+ (R01747, EC 1.1.1.60). Catalysed by 2-hydroxy-3-oxopropionate reductase: garR.
* Chitobiose <=> N-Acetyl-D-glucosamine. Chitobiose + H2O <=> 2 N-Acetyl-D-glucosamine (R00022, EC 3.2.1.52). Catalysed by beta-N-acetylhexosaminidase: nagZ (RE409_24755).
* Uroporphyrinogen I <=> Coproporphyrinogen I. Uroporphyrinogen I <=> Coproporphyrinogen I + 4 CO2 (R04972, EC 4.1.1.37). Catalysed by uroporphyrinogen decarboxylase: hemE.
* Heme <=> Heme O. Heme + H2O + trans,trans-Farnesyl diphosphate <=> Heme O + Diphosphate (R07411, EC 2.5.1.141). Catalysed by heme o synthase: cyoE (RE409_08100).
* Heme O <=> Heme A. Heme O + H2O + 2 Acceptor <=> Heme A + 2 Reduced acceptor (R07412, EC 1.17.99.9). Catalysed by heme a synthase: RE409_08095.
* L-Proline <=> Hydroxyproline. L-Proline + 2-Oxoglutarate + Oxygen <=> Hydroxyproline + Succinate + CO2 (R01252, EC 1.14.11.2). Catalysed by prolyl 4-hydroxylase: RE409_15125.
* Hydroxyproline <=> L-1-Pyrroline-3-hydroxy-5-carboxylate. Hydroxyproline + NAD+ <=> L-1-Pyrroline-3-hydroxy-5-carboxylate + NADH + H+ (R03291, EC 1.5.1.2). Catalysed by pyrroline-5-carboxylate reductase: proC.
* Hydroxyproline <=> L-1-Pyrroline-3-hydroxy-5-carboxylate. Hydroxyproline + NADP+ <=> L-1-Pyrroline-3-hydroxy-5-carboxylate + NADPH + H+ (R03293, EC 1.5.1.2). Catalysed by pyrroline-5-carboxylate reductase: proC.
* alpha-D-Ribose 1-phosphate <=> D-Ribose 5-phosphate (R01057, EC 5.4.2.2, 5.4.2.7). Catalysed by phosphoglucomutase: RE409_05265; phosphopentomutase: deoB (RE409_18305).
* UMP <=> UTP. UTP + H2O <=> UMP + Diphosphate (R00662, EC 3.6.1.-). Catalysed by nucleoside triphosphate pyrophosphatase: RE409_20090.
* UMP <=> Uridine. UMP + H2O <=> Uridine + Orthophosphate (R00963, EC 3.1.3.5). Catalysed by 5'-nucleotidase: RE409_10940; 2',3'-cyclic-nucleotide 2'-phosphodiesterase / 3'-nucleotidase / 5'-nucleotidase: RE409_24965; 5'-nucleotidase / UDP-sugar diphosphatase: RE409_15760.
* UMP <=> Uracil. UMP + Diphosphate <=> Uracil + 5-Phospho-alpha-D-ribose 1-diphosphate (R00966, EC 2.4.2.9). Catalysed by uracil phosphoribosyltransferase: upp (RE409_26605); pyrimidine operon attenuation protein / uracil phosphoribosyltransferase: pyrR (RE409_08405).
* UMP <=> Uridine. UTP + Uridine <=> UDP + UMP (R00967). Catalysed by uridine kinase: udk.
* UMP <=> Uridine. GTP + Uridine <=> GDP + UMP (R00968, EC 2.7.1.48). Catalysed by uridine kinase: udk.
* UMP <=> Uridine. ITP + Uridine <=> IDP + UMP (R00970). Catalysed by uridine kinase: udk.
* UMP <=> Uridine. dGTP + Uridine <=> dGDP + UMP (R01880). Catalysed by uridine kinase: udk.
* UMP <=> Uridine. dTTP + Uridine <=> dTDP + UMP (R02097). Catalysed by uridine kinase: udk.
* UMP <=> Uridine. dCTP + Uridine <=> dCDP + UMP (R02327). Catalysed by uridine kinase: udk.
* UMP <=> Uridine. dUTP + Uridine <=> dUDP + UMP (R02332). Catalysed by uridine kinase: udk.
* Thiamin diphosphate <=> Thiamin monophosphate. Thiamin diphosphate + H2O <=> Thiamin monophosphate + Orthophosphate (R00615, EC 3.6.1.-). Catalysed by ribosome biogenesis GTPase / thiamine phosphate phosphatase: rsgA.
* Thiamin diphosphate <=> Thiamin triphosphate. Thiamin diphosphate + ADP <=> Thiamin triphosphate + AMP (R11319, EC 2.7.4.3). Catalysed by adenylate kinase: RE409_00815.
* 1-Phosphatidyl-D-myo-inositol <=> Inositol 1-phosphate. 1-Phosphatidyl-D-myo-inositol + H2O <=> Inositol 1-phosphate + 1,2-Diacyl-sn-glycerol (R03332, EC 4.6.1.13). Catalysed by 1-phosphatidylinositol phosphodiesterase: RE409_28930.
* Inositol 1-phosphate <=> myo-Inositol. Inositol 1-phosphate + H2O <=> myo-Inositol + Orthophosphate (R01185, EC 3.1.3.25). Catalysed by myo-inositol-1(or 4)-monophosphatase: RE409_08035.
* myo-Inositol <=> 2,4,6/3,5-Pentahydroxycyclohexanone. myo-Inositol + NAD+ <=> 2,4,6/3,5-Pentahydroxycyclohexanone + NADH + H+ (R01183, EC 1.1.1.18). Catalysed by myo-inositol 2-dehydrogenase / D-chiro-inositol 1-dehydrogenase: iolG (RE409_06340), RE409_30165.
* 2,4,6/3,5-Pentahydroxycyclohexanone <=> 3D-3,5/4-Trihydroxycyclohexane-1,2-dione. 2,4,6/3,5-Pentahydroxycyclohexanone <=> 3D-3,5/4-Trihydroxycyclohexane-1,2-dione + H2O (R02782, EC 4.2.1.44). Catalysed by inosose dehydratase: iolE (RE409_30155).
* 3D-3,5/4-Trihydroxycyclohexane-1,2-dione <=> 5-Deoxy-D-glucuronate. 3D-3,5/4-Trihydroxycyclohexane-1,2-dione + H2O <=> 5-Deoxy-D-glucuronate (R08603, EC 3.7.1.22). Catalysed by 3D-(3,5/4)-trihydroxycyclohexane-1,2-dione acylhydrolase (decyclizing): iolD (RE409_30150).
* 5-Deoxy-D-glucuronate <=> 2-Deoxy-5-keto-D-gluconic acid (R08503, EC 5.3.1.30). Catalysed by 5-deoxy-glucuronate isomerase: iolB (RE409_30140).
* Links Menaquinol and Menaquinone. 2 Menaquinol + Oxygen + n H+ <=> 2 Menaquinone + 2 H2O + n H+ (R09492, EC 7.1.1.5). Catalysed by cytochrome aa3-600 menaquinol oxidase subunit II: qoxA (RE409_02510), qoxA (RE409_16720); cytochrome aa3-600 menaquinol oxidase subunit I: qoxB (RE409_02515), qoxB (RE409_16715); cytochrome aa3-600 menaquinol oxidase subunit III: qoxC (RE409_02520), qoxC (RE409_16710); cytochrome aa3-600 menaquinol oxidase subunit IV: qoxD (RE409_02525), qoxD (RE409_16705).
* Menaquinone <=> Menaquinol. Menaquinone + H+ + NADH <=> Menaquinol + NAD+ (R02964, EC 1.6.5.2). Catalysed by NAD(P)H dehydrogenase (quinone): RE409_23450; NAD(P)H dehydrogenase (quinone): RE409_03585.
* 2-Polyprenyl-6-methoxy-1,4-benzoquinone <=> 2-Polyprenyl-3-methyl-6-methoxy-1,4-benzoquinone. 2-Polyprenyl-6-methoxy-1,4-benzoquinone + S-Adenosyl-L-methionine <=> 2-Polyprenyl-3-methyl-6-methoxy-1,4-benzoquinone + S-Adenosyl-L-homocysteine (R08774). Catalysed by demethylmenaquinone methyltransferase / 2-methoxy-6-polyprenyl-1,4-benzoquinol methylase: RE409_17945.
* Links Ubiquinol and Ubiquinone. 2 Ubiquinol + Oxygen + 4 H+ <=> 2 Ubiquinone + 2 H2O + 4 H+ (R11325, EC 7.1.1.7). Catalysed by cytochrome bd ubiquinol oxidase subunit I: RE409_12825; cytochrome bd ubiquinol oxidase subunit II: RE409_12830.
* L-Homocysteine <=> Hydrogen sulfide. L-Homocysteine + H2O <=> Hydrogen sulfide + Ammonia + 2-Oxobutanoate (R01283, EC 4.4.1.2). Catalysed by cystathionine gamma-lyase / homocysteine desulfhydrase: RE409_19370.
* meso-2,6-Diaminoheptanedioate <=> UDP-N-acetylmuramoyl-L-alanyl-gamma-D-glutamyl-meso-2,6-diaminopimelate. ATP + UDP-N-acetylmuramoyl-L-alanyl-D-glutamate + meso-2,6-Diaminoheptanedioate <=> ADP + Orthophosphate + UDP-N-acetylmuramoyl-L-alanyl-gamma-D-glutamyl-meso-2,6-diaminopimelate (R02788, EC 6.3.2.13). Catalysed by UDP-N-acetylmuramoyl-L-alanyl-D-glutamate--2,6-diaminopimelate ligase: RE409_08280.
* UDP-N-acetylmuramoyl-L-alanyl-gamma-D-glutamyl-meso-2,6-diaminopimelate <=> UDP-N-acetylmuramoyl-L-alanyl-D-glutamyl-6-carboxy-L-lysyl-D-alanyl-D-alanine. ATP + UDP-N-acetylmuramoyl-L-alanyl-gamma-D-glutamyl-meso-2,6-diaminopimelate + D-Alanyl-D-alanine <=> ADP + Orthophosphate + UDP-N-acetylmuramoyl-L-alanyl-D-glutamyl-6-carboxy-L-lysyl-D-alanyl-D-alanine (R04617, EC 6.3.2.10). Catalysed by UDP-N-acetylmuramoyl-tripeptide--D-alanyl-D-alanine ligase: murF (RE409_01450).
* UDP-N-acetylmuramoyl-L-alanyl-D-glutamyl-6-carboxy-L-lysyl-D-alanyl-D-alanine <=> Undecaprenyl-diphospho-N-acetylmuramoyl-L-alanyl-D-glutamyl-meso-2,6-diaminopimeloyl-D-alanyl-D-alanine. UDP-N-acetylmuramoyl-L-alanyl-D-glutamyl-6-carboxy-L-lysyl-D-alanyl-D-alanine + di-trans,poly-cis-Undecaprenyl phosphate <=> UMP + Undecaprenyl-diphospho-N-acetylmuramoyl-L-alanyl-D-glutamyl-meso-2,6-diaminopimeloyl-D-alanyl-D-alanine (R05630, EC 2.7.8.13). Catalysed by phospho-N-acetylmuramoyl-pentapeptide-transferase: mraY (RE409_08285).
* Undecaprenyl-diphospho-N-acetylmuramoyl-L-alanyl-D-glutamyl-meso-2,6-diaminopimeloyl-D-alanyl-D-alanine <=> Undecaprenyl-diphospho-N-acetylmuramoyl-(N-acetylglucosamine)-L-alanyl-D-glutamyl-meso-2,6-diaminopimeloyl-D-alanyl-D-alanine. Undecaprenyl-diphospho-N-acetylmuramoyl-L-alanyl-D-glutamyl-meso-2,6-diaminopimeloyl-D-alanyl-D-alanine + UDP-N-acetyl-alpha-D-glucosamine <=> Undecaprenyl-diphospho-N-acetylmuramoyl-(N-acetylglucosamine)-L-alanyl-D-glutamyl-meso-2,6-diaminopimeloyl-D-alanyl-D-alanine + UDP (R05032, EC 2.4.1.227). Catalysed by UDP-N-acetylglucosamine--N-acetylmuramyl-(pentapeptide) pyrophosphoryl-undecaprenol N-acetylglucosamine transferase: RE409_16550.
* Sucrose <=> D-Glucose + D-Fructose. Sucrose + H2O <=> D-Fructose + D-Glucose (R00801, EC 3.2.1.10, 3.2.1.20). Catalysed by oligo-1,6-glucosidase: RE409_25575; alpha-glucosidase: RE409_06680.
* alpha,alpha'-Trehalose 6-phosphate <=> D-Glucose. H2O + alpha,alpha'-Trehalose 6-phosphate <=> D-Glucose + D-Glucose 6-phosphate (R00837, EC 3.2.1.93). Catalysed by trehalose-6-phosphate hydrolase: treC (RE409_02660).
* D-Glucuronolactone <=> D-Glucarate. D-Glucuronolactone + NAD+ + 2 H2O <=> D-Glucarate + NADH + H+ (R02957, EC 1.2.1.3). Catalysed by aldehyde dehydrogenase (NAD+): RE409_05525, RE409_07345, RE409_15890.
* 2,5-Dioxopentanoate <=> 2-Oxoglutarate. 2,5-Dioxopentanoate + NAD+ + H2O <=> 2-Oxoglutarate + NADH + H+ (R11768, EC 1.2.1.-). Catalysed by alpha-ketoglutaric semialdehyde dehydrogenase: RE409_16040, RE409_17495, RE409_29370.
* 3-Dehydro-L-gulonate <=> 3-Dehydro-L-gulonate 6-phosphate. 3-Dehydro-L-gulonate + ATP <=> 3-Dehydro-L-gulonate 6-phosphate + ADP (R07127, EC 2.7.1.53). Catalysed by L-xylulokinase: RE409_14000.
* L-Xylulose <=> L-Xylulose 5-phosphate. ATP + L-Xylulose <=> ADP + L-Xylulose 5-phosphate (R01901, EC 2.7.1.53). Catalysed by L-xylulokinase: RE409_14000.
* O-Succinyl-L-homoserine <=> 2-Oxobutanoate. O-Succinyl-L-homoserine + H2O <=> 2-Oxobutanoate + Succinate + Ammonia (R00999, EC 2.5.1.48). Catalysed by cystathionine gamma-synthase: RE409_06110.
* O-Succinyl-L-homoserine <=> L-Homocysteine. O-Succinyl-L-homoserine + Hydrogen sulfide <=> L-Homocysteine + Succinate (R01288, EC 2.5.1.48). Catalysed by cystathionine gamma-synthase: RE409_06110.
* Indole-3-acetaldehyde <=> Indole-3-acetate. Indole-3-acetaldehyde + NAD+ + H2O <=> Indole-3-acetate + NADH + H+ (R02678, EC 1.2.1.3). Catalysed by aldehyde dehydrogenase (NAD+): RE409_05525, RE409_07345, RE409_15890.
* L-Tryptophan <=> Indolepyruvate. L-Tryptophan + H2O + Oxygen <=> Indolepyruvate + Ammonia + Hydrogen peroxide (R00677, EC 1.4.3.2). Catalysed by L-amino-acid oxidase: RE409_30475.
* (Indol-3-yl)acetamide <=> Indole-3-acetate. (Indol-3-yl)acetamide + H2O <=> Indole-3-acetate + Ammonia (R03096, EC 3.5.1.4). Catalysed by amidase: RE409_14645.
* 3-Indoleacetonitrile <=> Indole-3-acetate. 3-Indoleacetonitrile + 2 H2O <=> Indole-3-acetate + Ammonia (R03093, EC 3.5.5.1). Catalysed by nitrilase: RE409_23335.
* Phenylacetyl-CoA <=> Phenylacetic acid. Phenylacetyl-CoA + H2O <=> Phenylacetic acid + CoA (R09840, EC 3.1.2.-). Catalysed by acyl-CoA thioesterase: RE409_05460.
* L-Formylkynurenine <=> Formylanthranilate. L-Formylkynurenine + H2O <=> Formylanthranilate + L-Alanine (R03936, EC 3.7.1.3). Catalysed by kynureninase: kynU.
* Formylanthranilate <=> Anthranilate. Formylanthranilate + H2O <=> Formate + Anthranilate (R00988, EC 3.5.1.9). Catalysed by arylformamidase: kynB.
* Anthranilate <=> L-Kynurenine. L-Kynurenine + H2O <=> Anthranilate + L-Alanine (R00987, EC 3.7.1.3). Catalysed by kynureninase: kynU.
* Anthranilate <=> 3-Hydroxyanthranilate. Anthranilate + FADH2 + Oxygen <=> 3-Hydroxyanthranilate + FAD + H2O (R09517, EC 1.14.14.8). Catalysed by FAD reductase [NAD(P)H]: RE409_29385.
* 3-Hydroxyanthranilate <=> Cinnavalininate. 2 3-Hydroxyanthranilate + 4 Oxygen <=> Cinnavalininate + 2 Superoxide + 2 Hydrogen peroxide + 2 H+ (R02670, EC 1.11.1.6). Catalysed by catalase: RE409_06040, RE409_17045, katA (RE409_24890), RE409_26020, RE409_27500.
* Nicotinate D-ribonucleotide <=> Nicotinate. Nicotinate D-ribonucleotide + Diphosphate + ADP + Orthophosphate <=> Nicotinate + 5-Phospho-alpha-D-ribose 1-diphosphate + ATP + H2O + H+ (R01724, EC 6.3.4.21). Catalysed by nicotinate phosphoribosyltransferase: RE409_12890.
* Nicotinate D-ribonucleotide <=> Nicotinate D-ribonucleoside. Nicotinate D-ribonucleotide + H2O <=> Nicotinate D-ribonucleoside + Orthophosphate (R03346, EC 3.1.3.5). Catalysed by 5'-nucleotidase: RE409_10940; 2',3'-cyclic-nucleotide 2'-phosphodiesterase / 3'-nucleotidase / 5'-nucleotidase: RE409_24965; 5'-nucleotidase / UDP-sugar diphosphatase: RE409_15760.
* Nicotinate D-ribonucleoside <=> Nicotinate. Nicotinate D-ribonucleoside + Orthophosphate <=> Nicotinate + alpha-D-Ribose 1-phosphate + H+ (R02295, EC 2.4.2.1). Catalysed by purine-nucleoside phosphorylase: RE409_18300; purine-nucleoside phosphorylase: deoD.
* NAD+ <=> NADP+. ATP + NAD+ <=> ADP + NADP+ (R00104, EC 2.7.1.23). Catalysed by NAD+ kinase: RE409_06950, RE409_20905.
* dGDP <=> dGTP. dGTP + Pyruvate <=> dGDP + Phosphoenolpyruvate (R01858, EC 2.7.1.40). Catalysed by pyruvate kinase: pyk.
* dGDP <=> dGMP. ATP + dGMP <=> ADP + dGDP (R02090, EC 2.7.4.8). Catalysed by guanylate kinase: gmk.
* dCDP <=> dCMP. ATP + dCMP <=> ADP + dCDP (R01665, EC 2.7.4.25). Catalysed by CMP/dCMP kinase: cmk.
* 4-Methyl-2-oxopentanoate <=> L-Leucine. L-Leucine + H2O + NAD+ <=> 4-Methyl-2-oxopentanoate + Ammonia + NADH + H+ (R01088, EC 1.4.1.9). Catalysed by leucine dehydrogenase: bcd.
* Links Enzyme N6-(lipoyl)lysine + 4-Methyl-2-oxopentanoate and [Dihydrolipoyllysine-residue (2-methylpropanoyl)transferase] S-(3-methylbutanoyl)dihydrolipoyllysine. 4-Methyl-2-oxopentanoate + Enzyme N6-(lipoyl)lysine <=> [Dihydrolipoyllysine-residue (2-methylpropanoyl)transferase] S-(3-methylbutanoyl)dihydrolipoyllysine + CO2 (R01702, EC 1.2.4.4). Catalysed by 2-oxoisovalerate dehydrogenase E1 component subunit alpha: pdhA, RE409_11885, RE409_18560; 2-oxoisovalerate dehydrogenase E1 component subunit beta: RE409_05860, RE409_11890, RE409_18555.
* L-Alanine <=> Pyruvate. L-Alanine + NAD+ + H2O <=> Pyruvate + Ammonia + NADH + H+ (R00396, EC 1.4.1.1). Catalysed by alanine dehydrogenase: ald (RE409_05200), RE409_21395.
* L-Alanine <=> D-Alanine (R00401, EC 5.1.1.1). Catalysed by alanine racemase: alr (RE409_01490).
* 2,3-Dihydroxytoluene <=> 2-Hydroxy-6-keto-2,4-heptadienoate. 2,3-Dihydroxytoluene + Oxygen <=> 2-Hydroxy-6-keto-2,4-heptadienoate (R04089, EC 1.13.11.2). Catalysed by catechol 2,3-dioxygenase: RE409_02260, RE409_21850.
* Formate <=> CO2. Formate + NAD+ <=> H+ + CO2 + NADH (R00519, EC 1.17.1.9). Catalysed by formate dehydrogenase major subunit: fdhF (RE409_25760), fdhF (RE409_28525).
* Formate <=> Oxalate. Oxalate <=> Formate + CO2 (R00522, EC 4.1.1.2). Catalysed by oxalate decarboxylase: RE409_23110.
* N(omega)-Hydroxyarginine <=> Nitric oxide. 2 N(omega)-Hydroxyarginine + Reduced flavodoxin + 2 Oxygen <=> 2 L-Citrulline + 2 Nitric oxide + Oxidized flavodoxin + 2 H2O (R11713, EC 1.14.14.47). Catalysed by nitric-oxide synthase, bacterial: RE409_16210.
* 4-Guanidinobutanamide <=> 4-Guanidinobutanoate. 4-Guanidinobutanamide + H2O <=> 4-Guanidinobutanoate + Ammonia (R03180, EC 3.5.1.4). Catalysed by amidase: RE409_14645.
* L-Arginine <=> D-Arginine (R00567, EC 5.1.1.10). Catalysed by amino-acid racemase: RE409_05995.
* D-Arginine <=> 5-Guanidino-2-oxopentanoate. D-Arginine + 2-Oxo acid <=> 5-Guanidino-2-oxopentanoate + D-Amino acid (R02924, EC 2.6.1.21). Catalysed by D-alanine transaminase: dat.
* L-Arginine <=> N(omega)-Hydroxyarginine. 2 L-Arginine + 2 Reduced flavodoxin + 2 Oxygen <=> 2 N(omega)-Hydroxyarginine + 2 Oxidized flavodoxin + 2 H2O (R11712, EC 1.14.14.47). Catalysed by nitric-oxide synthase, bacterial: RE409_16210.
* L-Citrulline <=> L-Arginine. 2 L-Arginine + 3 Reduced flavodoxin + 4 Oxygen <=> 2 L-Citrulline + 2 Nitric oxide + 3 Oxidized flavodoxin + 4 H2O (R11711, EC 1.14.14.47). Catalysed by nitric-oxide synthase, bacterial: RE409_16210.
* Indole <=> L-Tryptophan. L-Serine + Indole <=> L-Tryptophan + H2O (R00674, EC 4.2.1.20). Catalysed by tryptophan synthase alpha chain: trpA; tryptophan synthase beta chain: trpB.
* Pyridoxamine phosphate <=> Pyridoxamine. ATP + Pyridoxamine <=> ADP + Pyridoxamine phosphate (R02493, EC 2.7.1.35). Catalysed by pyridoxine kinase: pdxK.
* D-Glucono-1,5-lactone <=> beta-D-Glucose. beta-D-Glucose + NAD+ <=> D-Glucono-1,5-lactone + NADH + H+ (R01520, EC 1.1.1.47). Catalysed by glucose 1-dehydrogenase: RE409_05115.
* D-Glucono-1,5-lactone <=> beta-D-Glucose. beta-D-Glucose + NADP+ <=> D-Glucono-1,5-lactone + NADPH + H+ (R01521, EC 1.1.1.47). Catalysed by glucose 1-dehydrogenase: RE409_05115.
* D-Gluconic acid <=> 6-Phospho-D-gluconate. ATP + D-Gluconic acid <=> ADP + 6-Phospho-D-gluconate (R01737, EC 2.7.1.12). Catalysed by gluconokinase: gntK (RE409_01715), gntK (RE409_27010).
* 2-Dehydro-3-deoxy-D-gluconate <=> (4S)-4,6-Dihydroxy-2,5-dioxohexanoate. 2-Dehydro-3-deoxy-D-gluconate + NAD+ <=> (4S)-4,6-Dihydroxy-2,5-dioxohexanoate + NADH + H+ (R01542, EC 1.1.1.127). Catalysed by 2-dehydro-3-deoxy-D-gluconate 5-dehydrogenase: RE409_13415, RE409_15980.
* O-Phospho-L-serine <=> L-Cysteine. O-Phospho-L-serine + Hydrogen sulfide <=> L-Cysteine + Orthophosphate (R07274, EC 2.5.1.47). Catalysed by cysteine synthase: cysK.
* Thiamine <=> 5-(2-Hydroxyethyl)-4-methylthiazole + 4-Amino-5-hydroxymethyl-2-methylpyrimidine. Thiamine + H2O <=> 4-Amino-5-hydroxymethyl-2-methylpyrimidine + 5-(2-Hydroxyethyl)-4-methylthiazole + H+ (R02133, EC 3.5.99.2). Catalysed by thiaminase (transcriptional activator TenA): tenA (RE409_07375), tenA (RE409_12350).
* 4-Amino-5-aminomethyl-2-methylpyrimidine <=> 4-Amino-5-hydroxymethyl-2-methylpyrimidine. 4-Amino-5-aminomethyl-2-methylpyrimidine + H2O <=> 4-Amino-5-hydroxymethyl-2-methylpyrimidine + Ammonia (R09993, EC 3.5.99.2). Catalysed by thiaminase (transcriptional activator TenA): tenA.
* Thymine <=> Thymidine. Thymidine + Orthophosphate <=> Thymine + 2-Deoxy-D-ribose 1-phosphate (R01570, EC 2.4.2.2). Catalysed by pyrimidine-nucleoside phosphorylase: RE409_18295.
* Thymidine <=> dTMP. ATP + Thymidine <=> ADP + dTMP (R01567, EC 2.7.1.21). Catalysed by thymidine kinase: RE409_26730.
* dTTP <=> dTMP. dTTP + H2O <=> dTMP + Diphosphate (R11323, EC 3.6.1.-). Catalysed by nucleoside triphosphate pyrophosphatase: RE409_20090.
* Thymidine <=> dTMP. dTMP + H2O <=> Thymidine + Orthophosphate (R01569, EC 3.1.3.5). Catalysed by 5'-nucleotidase: RE409_10940; 2',3'-cyclic-nucleotide 2'-phosphodiesterase / 3'-nucleotidase / 5'-nucleotidase: RE409_24965; 5'-nucleotidase / UDP-sugar diphosphatase: RE409_15760.
* 7,8-Diaminononanoate <=> 8-Amino-7-(carboxyamino)nonanoate. 7,8-Diaminononanoate + CO2 <=> 8-Amino-7-(carboxyamino)nonanoate (R12933, EC 6.3.3.3). Catalysed by dethiobiotin synthetase: bioD.
* 3-Hydroxypimeloyl-CoA <=> 3-Oxopimeloyl-CoA. 3-Hydroxypimeloyl-CoA + NAD+ <=> 3-Oxopimeloyl-CoA + NADH + H+ (R05305, EC 1.1.1.35). Catalysed by 3-hydroxyacyl-CoA dehydrogenase: RE409_25500.
* 3-Oxopimeloyl-CoA <=> Glutaryl-CoA. 3-Oxopimeloyl-CoA + CoA <=> Glutaryl-CoA + Acetyl-CoA (R05586, EC 2.3.1.16). Catalysed by acetyl-CoA acyltransferase: RE409_03485, RE409_25495.
* Biotin <=> Biotinyl-5'-AMP. ATP + Biotin <=> Diphosphate + Biotinyl-5'-AMP (R01074, EC 6.3.4.15). Catalysed by BirA family transcriptional regulator, biotin operon repressor / biotin---[acetyl-CoA-carboxylase] ligase: RE409_17815.
* Biotinyl-5'-AMP <=> Holo-[carboxylase]. Biotinyl-5'-AMP + Apo-[carboxylase] <=> AMP + Holo-[carboxylase] (R05145, EC 6.3.4.15). Catalysed by BirA family transcriptional regulator, biotin operon repressor / biotin---[acetyl-CoA-carboxylase] ligase: RE409_17815.
* Urea <=> HCO3-. Urea + 2 H2O <=> HCO3- + 2 Ammonia (R13420, EC 3.5.1.5). Catalysed by urease subunit alpha: ureC (RE409_06265), ureC (RE409_26675), ureC (RE409_27755); urease subunit beta: RE409_06260, RE409_26670, RE409_27760; urease subunit gamma: RE409_06255, RE409_26665, RE409_27765.
* HCO3- <=> CO2. HCO3- + H+ <=> CO2 + H2O (R10092, EC 4.2.1.1). Catalysed by carbonic anhydrase: RE409_16490; carbonic anhydrase: RE409_05555, RE409_24225.
* (S)-Ureidoglycine <=> Glycine. (S)-Ureidoglycine + Glyoxylate <=> Glycine + Oxalureate (R10908, EC 2.6.1.112). Catalysed by (S)-ureidoglycine---glyoxylate transaminase: RE409_05450.
* Starch <=> Dextrin. Starch <=> Dextrin + Maltose (R02112, EC 3.2.1.1, 3.2.1.133). Catalysed by alpha-amylase: RE409_27490; cyclomaltodextrinase / maltogenic alpha-amylase / neopullulanase: RE409_06665.
* Cyclomaltodextrin <=> Maltodextrin. Cyclomaltodextrin + H2O <=> Maltodextrin (R03122, EC 3.2.1.54). Catalysed by cyclomaltodextrinase / maltogenic alpha-amylase / neopullulanase: RE409_06665.
* Maltodextrin <=> Maltose. Maltodextrin + H2O <=> Maltose (R11262, EC 3.2.1.1, 3.2.1.133). Catalysed by alpha-amylase: RE409_27490; cyclomaltodextrinase / maltogenic alpha-amylase / neopullulanase: RE409_06665.
* Maltose <=> D-Glucose. Maltose + H2O <=> 2 D-Glucose (R00028, EC 3.2.1.20). Catalysed by alpha-glucosidase: RE409_06680.
* S-Adenosyl-L-homocysteine <=> S-Inosyl-L-homocysteine. S-Adenosyl-L-homocysteine + H2O <=> S-Inosyl-L-homocysteine + Ammonia (R00193, EC 3.5.4.28). Catalysed by 5-methylthioadenosine/S-adenosylhomocysteine deaminase: RE409_23540.
* Tetrahydrobiopterin <=> 7,8-Dihydrobiopterin. Tetrahydrobiopterin + NADP+ <=> 7,8-Dihydrobiopterin + NADPH + H+ (R11765, EC 1.5.1.3). Catalysed by dihydrofolate reductase: RE409_16845.
* (2S)-3-Sulfolactaldehyde <=> (S)-3-Sulfolactate. (2S)-3-Sulfolactaldehyde + NAD+ + H2O <=> (S)-3-Sulfolactate + NADH + H+ (R11677, EC 1.2.1.97). Catalysed by 3-sulfolactaldehyde dehydrogenase: RE409_27970.
* L-2,4-Diaminobutanoate <=> 1,3-Diaminopropane. L-2,4-Diaminobutanoate <=> 1,3-Diaminopropane + CO2 (R07650, EC 4.1.1.86). Catalysed by L-2,4-diaminobutyrate decarboxylase: RE409_27465.
* Reduced FMN <=> FMN. Reduced FMN + NADP+ <=> FMN + NADPH + H+ (R05706, EC 1.5.1.38). Catalysed by FMN reductase: ssuE; FMN reductase (NADPH): nfsA (RE409_04985).
* Reduced FMN <=> Dimethylbenzimidazole. Reduced FMN + Oxygen <=> Dimethylbenzimidazole + D-Erythrose 4-phosphate + H2O (R09083, EC 1.13.11.79). Catalysed by 5,6-dimethylbenzimidazole synthase: bluB (RE409_02720).
* Reduced FMN <=> Prenylated FMNH2. Dimethylallyl phosphate + Reduced FMN <=> Prenylated FMNH2 + Orthophosphate (R11225, EC 2.5.1.129). Catalysed by flavin prenyltransferase: RE409_28245.
* S-(Hydroxymethyl)glutathione <=> S-Formylglutathione. S-(Hydroxymethyl)glutathione + NAD+ <=> S-Formylglutathione + NADH + H+ (R06983, EC 1.1.1.284). Catalysed by S-(hydroxymethyl)glutathione dehydrogenase / alcohol dehydrogenase: RE409_28010.
* Methylamine <=> N-Methyl-L-glutamate. Methylamine + L-Glutamate <=> Ammonia + N-Methyl-L-glutamate (R01586, EC 2.1.1.21). Catalysed by methylamine---glutamate N-methyltransferase subunit C: RE409_11650.
* 5-Oxoproline <=> L-Glutamate. ATP + 5-Oxoproline + 2 H2O <=> ADP + Orthophosphate + L-Glutamate (R00251, EC 3.5.2.9). Catalysed by 5-oxoprolinase (ATP-hydrolysing) subunit A: RE409_04660, pxpA (RE409_12005).
* Propanoate <=> Propanoyl-CoA. ATP + Propanoate + CoA <=> ADP + Orthophosphate + Propanoyl-CoA (R00920, EC 6.2.1.13). Catalysed by acetate---CoA ligase (ADP-forming): RE409_15220.
* Propanoate <=> Propanoyl-CoA. ATP + Propanoate + CoA <=> AMP + Diphosphate + Propanoyl-CoA (R00925, EC 6.2.1.1). Catalysed by acetyl-CoA synthetase: RE409_15270, RE409_20950, acsA.
* Propanoate <=> Propanoyl phosphate. ATP + Propanoate <=> ADP + Propanoyl phosphate (R01353, EC 2.7.2.1). Catalysed by acetate kinase: RE409_20870.
* D-Tagatose 6-phosphate <=> D-Tagatose 1,6-bisphosphate. D-Tagatose 6-phosphate + ATP <=> D-Tagatose 1,6-bisphosphate + ADP (R03236, EC 2.7.1.11). Catalysed by 6-phosphofructokinase 1: pfkA.
* D-Tagatose 6-phosphate <=> D-Tagatose 1,6-bisphosphate. CTP + D-Tagatose 6-phosphate <=> CDP + D-Tagatose 1,6-bisphosphate (R03237, EC 2.7.1.11). Catalysed by 6-phosphofructokinase 1: pfkA.
* D-Tagatose 6-phosphate <=> D-Tagatose 1,6-bisphosphate. UTP + D-Tagatose 6-phosphate <=> UDP + D-Tagatose 1,6-bisphosphate (R03238, EC 2.7.1.11). Catalysed by 6-phosphofructokinase 1: pfkA.
* D-Tagatose 6-phosphate <=> D-Tagatose 1,6-bisphosphate. ITP + D-Tagatose 6-phosphate <=> IDP + D-Tagatose 1,6-bisphosphate (R03239, EC 2.7.1.11). Catalysed by 6-phosphofructokinase 1: pfkA.
* myo-Inositol 4-phosphate <=> myo-Inositol. myo-Inositol 4-phosphate + H2O <=> myo-Inositol + Orthophosphate (R01186, EC 3.1.3.25). Catalysed by myo-inositol-1(or 4)-monophosphatase: RE409_08035.
* N-Carbamoylputrescine <=> Putrescine. N-Carbamoylputrescine + H2O <=> Putrescine + CO2 + Ammonia (R01152, EC 3.5.1.53). Catalysed by N-carbamoylputrescine amidase: RE409_23090.
* 4-Aminobutyraldehyde <=> 4-Aminobutanoate. 4-Aminobutyraldehyde + NADP+ + H2O <=> 4-Aminobutanoate + NADPH + H+ (R01986, EC 1.2.1.3). Catalysed by aldehyde dehydrogenase (NAD+): RE409_05525, RE409_07345, RE409_15890.
* 4-Aminobutyraldehyde <=> 4-Aminobutanoate. 4-Aminobutyraldehyde + NAD+ + H2O <=> 4-Aminobutanoate + NADH + H+ (R02549, EC 1.2.1.3). Catalysed by aldehyde dehydrogenase (NAD+): RE409_05525, RE409_07345, RE409_15890.
* Putrescine <=> N-Acetylputrescine. Acetyl-CoA + Putrescine <=> CoA + N-Acetylputrescine (R01154, EC 2.3.1.57). Catalysed by diamine N-acetyltransferase: RE409_30455.
* Putrescine <=> 4-Aminobutyraldehyde. Putrescine + 2-Oxoglutarate <=> 4-Aminobutyraldehyde + L-Glutamate (R01155, EC 2.6.1.82). Catalysed by putrescine aminotransferase: RE409_17985.
* 5-Hydroxy-N-formylkynurenine <=> 5-Hydroxykynurenine. 5-Hydroxy-N-formylkynurenine + H2O <=> 5-Hydroxykynurenine + Formate (R04911, EC 3.5.1.9). Catalysed by arylformamidase: kynB.
* 3,4-Dihydroxymandelaldehyde <=> 3,4-Dihydroxyphenylethyleneglycol. 3,4-Dihydroxyphenylethyleneglycol + NAD+ <=> 3,4-Dihydroxymandelaldehyde + NADH + H+ (R04880, EC 1.1.1.1). Catalysed by S-(hydroxymethyl)glutathione dehydrogenase / alcohol dehydrogenase: RE409_28010; alcohol dehydrogenase, propanol-preferring: adhP.
* L-Glutamate 5-semialdehyde <=> L-Glutamate. L-Glutamate 5-semialdehyde + NAD+ + H2O <=> L-Glutamate + NADH + H+ (R00245, EC 1.2.1.88). Catalysed by 1-pyrroline-5-carboxylate dehydrogenase: pruA.
* 3'-Phosphoadenylyl sulfate <=> Adenylyl sulfate. 3'-Phosphoadenylyl sulfate + H2O <=> Adenylyl sulfate + Orthophosphate (R00508, EC 3.1.3.7). Catalysed by bifunctional oligoribonuclease and PAP phosphatase NrnA: RE409_07120, RE409_20810.
* Galactitol <=> Galactitol 1-phosphate. Galactitol + Protein N(pi)-phospho-L-histidine <=> Galactitol 1-phosphate + Protein histidine (R05570, EC 2.7.1.200). Catalysed by galactitol PTS system EIIC component: RE409_14005.
* sn-Glycerol 3-phosphate <=> Glycerone phosphate. sn-Glycerol 3-phosphate + NAD+ <=> Glycerone phosphate + NADH + H+ (R00842, EC 1.1.1.94). Catalysed by glycerol-3-phosphate dehydrogenase (NAD(P)+): RE409_18000.
* sn-Glycerol 3-phosphate <=> Glycerone phosphate. sn-Glycerol 3-phosphate + NADP+ <=> Glycerone phosphate + NADPH + H+ (R00844, EC 1.1.1.94). Catalysed by glycerol-3-phosphate dehydrogenase (NAD(P)+): RE409_18000.
* sn-Glycerol 3-phosphate <=> Glycerol. ATP + Glycerol <=> ADP + sn-Glycerol 3-phosphate (R00847, EC 2.7.1.30). Catalysed by glycerol kinase: glpK (RE409_06065), glpK (RE409_24625).
* sn-Glycerol 3-phosphate <=> Glycerone phosphate. sn-Glycerol 3-phosphate + FAD <=> Glycerone phosphate + FADH2 (R00848, EC 1.1.5.3). Catalysed by glycerol-3-phosphate dehydrogenase: RE409_24605.
* sn-Glycerol 3-phosphate <=> 1-Acyl-sn-glycerol 3-phosphate. Acyl phosphate + sn-Glycerol 3-phosphate <=> 1-Acyl-sn-glycerol 3-phosphate + Orthophosphate (R12241, EC 2.3.1.275). Catalysed by acyl phosphate:glycerol-3-phosphate acyltransferase: plsY (RE409_12475), plsY (RE409_23815).
* 1,2-Diacyl-sn-glycerol <=> Phosphatidate. ATP + 1,2-Diacyl-sn-glycerol <=> ADP + Phosphatidate (R02240, EC 2.7.1.107). Catalysed by diacylglycerol kinase (ATP): RE409_02135.
* Diglucosyldiacylglycerol <=> Glycerophosphoglycoglycerolipid. Phosphatidylglycerol + Diglucosyldiacylglycerol <=> 1,2-Diacyl-sn-glycerol + Glycerophosphoglycoglycerolipid (R05081, EC 2.7.8.20). Catalysed by lipoteichoic acid synthase: RE409_18885, RE409_25625, RE409_26295.
* alpha-Kojibiosyldiacylglycerol <=> Glycerophosphoglycoglycerolipid. Phosphatidylglycerol + alpha-Kojibiosyldiacylglycerol <=> 1,2-Diacyl-sn-glycerol + Glycerophosphoglycoglycerolipid (R10849, EC 2.7.8.20). Catalysed by lipoteichoic acid synthase: RE409_18885, RE409_25625, RE409_26295.
* N-Acetyl-D-glucosamine 6-phosphate <=> D-Glucosamine 6-phosphate. N-Acetyl-D-glucosamine 6-phosphate + H2O <=> D-Glucosamine 6-phosphate + Acetate (R02059, EC 3.5.1.25). Catalysed by N-acetylglucosamine-6-phosphate deacetylase: nagA (RE409_01280).
* N-Acetyl-D-glucosamine 6-phosphate <=> N-Acetyl-D-mannosamine 6-phosphate (R02087, EC 5.1.3.9). Catalysed by N-acylglucosamine-6-phosphate 2-epimerase: RE409_11230.
* N-Acetyl-D-glucosamine 6-phosphate <=> N-Acetylmuramic acid 6-phosphate. (R)-Lactate + N-Acetyl-D-glucosamine 6-phosphate <=> N-Acetylmuramic acid 6-phosphate + H2O (R08555, EC 4.2.1.126). Catalysed by N-acetylmuramic acid 6-phosphate etherase: murQ (RE409_12585), murQ (RE409_17430).
* 3-(Methylthio)propanoate <=> 1,2-Dihydroxy-5-(methylthio)pent-1-en-3-one. 1,2-Dihydroxy-5-(methylthio)pent-1-en-3-one + Oxygen <=> 3-(Methylthio)propanoate + Formate + CO (R07363, EC 1.13.11.53). Catalysed by 1,2-dihydroxy-3-keto-5-methylthiopentene dioxygenase: RE409_16630.
* Ethanolamine <=> Acetaldehyde. Ethanolamine <=> Acetaldehyde + Ammonia (R00749, EC 4.3.1.7). Catalysed by ethanolamine ammonia-lyase large subunit: RE409_24030; ethanolamine ammonia-lyase small subunit: eutC (RE409_24025); ethanolamine utilization protein EutA: RE409_24035.
* CDP-diacylglycerol <=> Phosphatidylglycerophosphate. CDP-diacylglycerol + sn-Glycerol 3-phosphate <=> CMP + Phosphatidylglycerophosphate (R01801, EC 2.7.8.5). Catalysed by CDP-diacylglycerol---glycerol-3-phosphate 3-phosphatidyltransferase: pgsA (RE409_09160).
* Phosphatidylglycerophosphate <=> Phosphatidylglycerol. Phosphatidylglycerophosphate + H2O <=> Phosphatidylglycerol + Orthophosphate (R02029, EC 3.1.3.27). Catalysed by phosphatidylglycerophosphatase: RE409_19325.
* Cardiolipin <=> Phosphatidylglycerol. 2 Phosphatidylglycerol <=> Cardiolipin + Glycerol (R07390, EC 2.7.8.-). Catalysed by cardiolipin synthase A/B: cls (RE409_06910), cls (RE409_15420), cls (RE409_16120), cls (RE409_26825), RE409_28565, RE409_30025.
* D-Glucose 6-phosphate <=> D-Glucose. ATP + D-Glucose <=> ADP + D-Glucose 6-phosphate (R00299, EC 2.7.1.2). Catalysed by glucokinase: RE409_00945, RE409_18890.
* D-Glucose 6-phosphate <=> D-Fructose 6-phosphate (R00771, EC 5.3.1.9). Catalysed by glucose-6-phosphate isomerase: RE409_25065.
* D-Ornithine <=> 5-Amino-2-oxopentanoic acid. D-Ornithine + 2-Oxo acid <=> 5-Amino-2-oxopentanoic acid + D-Amino acid (R02459, EC 2.6.1.21). Catalysed by D-alanine transaminase: dat.
* Glutathione <=> Cys-Gly. Glutathione + H2O <=> Cys-Gly + L-Glutamate (R00494, EC 3.4.19.13). Catalysed by gamma-glutamyltranspeptidase / glutathione hydrolase: ggt (RE409_12120), ggt (RE409_16880), RE409_21640, ggt (RE409_29990).
* Cys-Gly <=> Glycine + L-Cysteine. Cys-Gly + H2O <=> L-Cysteine + Glycine (R00899, EC 3.4.11.1, 3.4.13.-). Catalysed by leucyl aminopeptidase: RE409_25245; dipeptidase D: RE409_30580.

The pathway described above: Metabolic pathways - Peribacillus sp. R9-11
KEGG pathway peri01100
